One subsystem of 1280940.3 (emmamglass/PATHGENN), a genome-scale metabolic model of Mycoplasmoides pneumoniae M2592: 5 reactions and 6 genes.
The model file names no subsystems; reactions are grouped by the subsystem or pathway that their identifiers have in BiGG, VMH, KEGG or MetaCyc, so a group may be only a fragment of its pathway.
Gene identifiers with a prefix, such as phb:HYN04_09505, appear to be sequence matches in KEGG and can belong to other species.

- S-(Hydroxymethyl)glutathione + NAD <-> S-Formylglutathione + NADH + H+ in the cytosol. RXN-2962 (EC 1.-.-.-, 1.1.1.284), encoded by phb:HYN04_09505.
- Glyceraldehyde3-phosphate + Glycerone-phosphate <-> D-fructose-1,6-bisphosphate in the cytosol. Fructose-Bisphosphate Aldolase, Putative (EC 4.1.2.13), encoded by mpm:MPNA0250.
- ATP + D-fructose-6-phosphate <-> ADP + H+ + D-fructose-1,6-bisphosphate in the cytosol. Phosphofructokinase (EC 2.7.1.11), encoded by mpn:MPN302.
- H4MPT + L-Serine <-> 5,10-Methylenetetrahydromethanopterin + H2O + Glycine in the cytosol. 5,10-methylenetetrahydromethanopterin:glycine hydroxymethyltransferase (EC 2.1.2.-, 2.1.2.1), encoded by mpm:MPNA5760.
- Coenzyme F420 + ATP + L-Glutamate -> 5-O-({[(2S)-1-{[(1S)-1-carboxylato-4-{[(1S)-1-carboxylato-4-{[(1S)-1,3-dicarboxylatopropyl]amino}-4-oxobutyl]amino}-4-oxobutyl]amino}-1-oxopropan-2-yl]oxy}phosphinato)-1-deoxy-1-(8-hydroxy-2,4-dioxo-2H-pyrimido[4,5-b]quinolin-3-id-10(4H)-yl)-D-ribitol + ADP + Phosphate + H+ in the cytosol. L-glutamate:coenzyme gamma-F420-2 (ADP-forming) (EC 6.3.2.32), encoded by pbut:DTO10_04465 or anr:Ana3638_16390.

Genes: phb:HYN04_09505, mpm:MPNA0250, mpm:MPNA5760, mpn:MPN302, pbut:DTO10_04465, anr:Ana3638_16390

Subsystem: Methane metabolism